Pathway: Sulfur cycle - Lactococcus allomyrinae
KEGG pathway lact01320
Organism: Lactococcus allomyrinae (Prokaryotes > Bacteria > Bacilli > Lactococcus)
Derived from the reference map by orthology, which does not show that the pathway is active here.
Class: Pathway map

Sulfur is one of the six most common chemical elements CHNOPS that constitute living organisms. This map shows a biogeochemical cycle of sulfur compounds and how different microorganisms are responsible for chemical transformations under different environments including atmospheric, hydrospheric and lithospheric environments. Details of chemical reactions and responsible enzymes are shown in map00920 for Sulfur metabolism. Here chemical transformations are represented by KEGG modules, including sulfur reduction from elemental sulfur to hydrogen sulfide by sulfur-reducing bacteria and archaea, sulfide oxidation from hydrogen sulfide to elemental sulfur by sulfur-oxidizing phototrophs, sulfur oxidataion from thiosulfate to sulfate by sulfur-oxidizing chemotrophs, dissimilatory sulfate reduction by sulfate-reducing bacteria and archaea, and assimilatory sulfate reduction by both prokaryotes and eukaryotes excluding animals.

Reactions:
- Hydrogen sulfide => L-Cysteine. O-Acetyl-L-serine + Hydrogen sulfide <=> L-Cysteine + Acetate (R00897, EC 2.5.1.47). Catalysed by cysteine synthase: cysK (D7I46_00040), cysK (D7I46_02540).

Other genes on the map:
- D7I46_06450: DoxX family protein [K16937; EC 1.8.5.2]
- D7I46_06470: DoxX family protein [K16937; EC 1.8.5.2]

Modules complete in this genome:
- Cysteine biosynthesis, serine => cysteine (M00021)
